Pathway: Microbial metabolism in diverse environments - Mycobacterium sp. djl-10 (part 2 of 2)
KEGG pathway myj01120
Organism: Mycobacterium sp. djl-10 (Prokaryotes > Bacteria > Actinomycetota > Mycobacterium)
Derived from the reference map by orthology, which does not show that the pathway is active here.
Only part of this genome's gene assignments is listed here.

## Further reactions
* 4-Phospho-L-aspartate <=> L-Aspartate 4-semialdehyde. L-Aspartate 4-semialdehyde + Orthophosphate + NADP+ <=> 4-Phospho-L-aspartate + NADPH + H+ (R02291, EC 1.2.1.11). Catalysed by aspartate-semialdehyde dehydrogenase: BCA37_01505.
* N(gamma)-Acetyldiaminobutyrate <=> Ectoine. N(gamma)-Acetyldiaminobutyrate <=> H2O + Ectoine (R06979, EC 4.2.1.108). Catalysed by L-ectoine synthase: ectC (BCA37_25250).
* L-Ribulose 5-phosphate <=> D-Xylulose 5-phosphate (R05850, EC 5.1.3.4). Catalysed by L-ribulose-5-phosphate 4-epimerase: BCA37_28770.
* 3-Oxopropanoate <=> Acetyl-CoA. 3-Oxopropanoate + CoA + NAD+ <=> Acetyl-CoA + CO2 + NADH + H+ (R00705, EC 1.2.1.18, 1.2.1.27). Catalysed by malonate-semialdehyde dehydrogenase (acetylating) / methylmalonate-semialdehyde dehydrogenase: BCA37_08010, BCA37_22715.
* 3-Oxopropanoate <=> Acetyl-CoA. 3-Oxopropanoate + CoA + NADP+ <=> Acetyl-CoA + CO2 + NADPH + H+ (R00706, EC 1.2.1.18). Catalysed by malonate-semialdehyde dehydrogenase (acetylating) / methylmalonate-semialdehyde dehydrogenase: BCA37_08010, BCA37_22715.
* D-Fructose 6-phosphate <=> D-Fructose 1,6-bisphosphate. ATP + D-Fructose 6-phosphate <=> ADP + D-Fructose 1,6-bisphosphate (R00756, EC 2.7.1.11). Catalysed by ATP-dependent phosphofructokinase / diphosphate-dependent phosphofructokinase: BCA37_11750.
* 2-Oxo-2,3-dihydrofuran-5-acetate <=> 3-Oxoadipate. 2-Oxo-2,3-dihydrofuran-5-acetate + H2O <=> 3-Oxoadipate (R02991, EC 3.1.1.24). Catalysed by 3-oxoadipate enol-lactonase: BCA37_23600.
* Benzyl alcohol <=> Benzaldehyde. Benzyl alcohol + NAD+ <=> Benzaldehyde + NADH + H+ (R01763, EC 1.1.1.90). Catalysed by aryl-alcohol dehydrogenase: BCA37_11105, BCA37_17755.
* Acetaldehyde <=> Acetate. Acetaldehyde + NAD+ + H2O <=> Acetate + NADH + H+ (R00710, EC 1.2.1.3). Catalysed by aldehyde dehydrogenase (NAD+): BCA37_03440, BCA37_04795, BCA37_27390, BCA37_27900.
* Acetate <=> Acetyl-CoA. ATP + Acetate + CoA <=> ADP + Acetyl-CoA + Orthophosphate (R00229, EC 6.2.1.13). Catalysed by acetate---CoA ligase (ADP-forming): BCA37_22655.
* Acetaldehyde <=> Acetate. Acetaldehyde + NADP+ + H2O <=> Acetate + NADPH + H+ (R00711, EC 1.2.1.-). Catalysed by aldehyde dehydrogenase: BCA37_08225.
* Glycolate <=> Glyoxylate. Glycolate + Oxygen <=> Glyoxylate + Hydrogen peroxide (R00475, EC 1.1.3.15). Catalysed by glycolate dehydrogenase FAD-linked subunit: BCA37_23790, BCA37_29430.
* Glycolate <=> Glyoxylate. Glycolate + Acceptor <=> Glyoxylate + Reduced acceptor (R00476, EC 1.1.99.14). Catalysed by glycolate dehydrogenase FAD-linked subunit: BCA37_23790, BCA37_29430.
* (S)-Malate <=> Glyoxylate. (S)-Malate + CoA <=> Acetyl-CoA + H2O + Glyoxylate (R00472, EC 2.3.3.9). Catalysed by malate synthase: BCA37_16375.
* Pyruvate <=> Acetyl-CoA. Pyruvate + CoA + NAD+ <=> Acetyl-CoA + CO2 + NADH + H+ (R00209, EC 1.2.1.104). Catalysed by pyruvate dehydrogenase E1 component: BCA37_28200; dihydrolipoyl dehydrogenase: BCA37_06275; pyruvate dehydrogenase E2 component (dihydrolipoyllysine-residue acetyltransferase): BCA37_16940.
* Pyruvate + Succinate semialdehyde <=> 2,4-Dihydroxyhept-2-enedioate. Succinate semialdehyde + Pyruvate <=> 2,4-Dihydroxyhept-2-enedioate (R01647, EC 4.1.2.52). Catalysed by 4-hydroxy-2-oxoheptanedioate aldolase: BCA37_18200.
* Adipate semialdehyde <=> Adipate. Adipate semialdehyde + NADP+ + H2O <=> Adipate + NADPH + H+ (R05099, EC 1.2.1.4). Catalysed by NADP-dependent aldehyde dehydrogenase: BCA37_15435, BCA37_30370.
* L-Glutamate <=> L-Glutamine. 2 L-Glutamate + NADP+ <=> L-Glutamine + 2-Oxoglutarate + NADPH + H+ (R00114, EC 1.4.1.13). Catalysed by glutamate synthase (NADPH) small chain: gltD.
* 2-Oxoglutarate <=> Succinyl-CoA. 2-Oxoglutarate + CoA + NAD+ <=> Succinyl-CoA + CO2 + NADH + H+ (R08549, EC 1.2.1.105). Catalysed by dihydrolipoyl dehydrogenase: BCA37_06275; multifunctional 2-oxoglutarate metabolism enzyme: kgd (BCA37_23855).
* L-Glutamate <=> 4-Aminobutanoate. L-Glutamate <=> 4-Aminobutanoate + CO2 (R00261, EC 4.1.1.15). Catalysed by glutamate decarboxylase: BCA37_08350.
* 4-Aminobutanoate <=> Succinate semialdehyde. 4-Aminobutanoate + 2-Oxoglutarate <=> Succinate semialdehyde + L-Glutamate (R01648, EC 2.6.1.19). Catalysed by 4-aminobutyrate aminotransferase / (S)-3-amino-2-methylpropionate transaminase / 5-aminovalerate transaminase: BCA37_13625.
* Isocitrate <=> Glyoxylate. Isocitrate <=> Succinate + Glyoxylate (R00479, EC 4.1.3.1). Catalysed by isocitrate/methylisocitrate lyase: BCA37_06320, BCA37_15495.
* D-Fructose 6-phosphate <=> D-Fructose 1,6-bisphosphate. Diphosphate + D-Fructose 6-phosphate <=> Orthophosphate + D-Fructose 1,6-bisphosphate (R00764, EC 2.7.1.90). Catalysed by ATP-dependent phosphofructokinase / diphosphate-dependent phosphofructokinase: BCA37_11750.
* Hydrogen sulfide + O-Acetyl-L-serine <=> Acetate + L-Cysteine. O-Acetyl-L-serine + Hydrogen sulfide <=> L-Cysteine + Acetate (R00897, EC 2.5.1.47). Catalysed by cysteine synthase: BCA37_01970.
* L-Serine <=> 5,10-Methylenetetrahydromethanopterin. L-Serine + 5,6,7,8-Tetrahydromethanopterin <=> 5,10-Methylenetetrahydromethanopterin + Glycine + H2O (R09099, EC 2.1.2.1). Catalysed by glycine hydroxymethyltransferase: BCA37_24905.
* 2-Phospho-D-glycerate <=> 3-Phospho-D-glycerate (R01518, EC 5.4.2.11). Catalysed by 2,3-bisphosphoglycerate-dependent phosphoglycerate mutase: BCA37_06435.
* Methylamine <=> N-Methyl-L-glutamate. Methylamine + L-Glutamate <=> Ammonia + N-Methyl-L-glutamate (R01586, EC 2.1.1.21). Catalysed by methylamine---glutamate N-methyltransferase subunit B: BCA37_21870.
* 2,6-Dihydroxypyridine <=> 2,3,6-Trihydroxypyridine. 2,6-Dihydroxypyridine + Oxygen + NADH + H+ <=> 2,3,6-Trihydroxypyridine + NAD+ + H2O (R04130, EC 1.14.13.10). Catalysed by 2,6-dihydroxypyridine 3-monooxygenase: BCA37_23735.
* 3-Hydroxypimeloyl-CoA <=> 3-Oxopimeloyl-CoA. 3-Hydroxypimeloyl-CoA + NAD+ <=> 3-Oxopimeloyl-CoA + NADH + H+ (R05305, EC 1.1.1.35). Catalysed by 3-hydroxyacyl-CoA dehydrogenase / enoyl-CoA hydratase / 3-hydroxybutyryl-CoA epimerase: BCA37_04345.
* 3-Oxopimeloyl-CoA <=> Glutaryl-CoA. 3-Oxopimeloyl-CoA + CoA <=> Glutaryl-CoA + Acetyl-CoA (R05586, EC 2.3.1.16). Catalysed by acetyl-CoA acyltransferase: BCA37_02875, BCA37_13805.
* Xanthine <=> Urate. Xanthine + NAD+ + H2O <=> Urate + NADH + H+ (R02103, EC 1.17.1.4). Catalysed by xanthine dehydrogenase YagR molybdenum-binding subunit: BCA37_28895; xanthine dehydrogenase YagS FAD-binding subunit: BCA37_20755.
* Urea <=> HCO3- + Ammonia. Urea + 2 H2O <=> HCO3- + 2 Ammonia (R13420, EC 3.5.1.5). Catalysed by urease subunit gamma/beta: BCA37_05785.
* Ammonia <=> L-Glutamine. ATP + L-Glutamate + Ammonia <=> ADP + Orthophosphate + L-Glutamine (R00253, EC 6.3.1.2). Catalysed by glutamine synthetase: BCA37_22030, BCA37_28735.
* (S)-Ureidoglycine <=> (S)-Ureidoglycolate. (S)-Ureidoglycine + H2O <=> (S)-Ureidoglycolate + Ammonia (R05554, EC 3.5.3.26). Catalysed by (S)-ureidoglycine aminohydrolase: BCA37_15155.
* Acrylic acid <=> Acrylamide. Acrylic acid + Ammonia <=> Acrylamide + H2O (R05551, EC 3.5.1.4). Catalysed by amidase: BCA37_10280, BCA37_12350, BCA37_15850, BCA37_23710.
* Thiosulfate <=> Sulfite. Thiosulfate + Cyanide ion <=> Sulfite + Thiocyanate (R01931, EC 2.8.1.1). Catalysed by thiosulfate/3-mercaptopyruvate sulfurtransferase: BCA37_00290, BCA37_20360.
* Ethanol <=> Acetaldehyde. Ethanol + NADP+ <=> Acetaldehyde + NADPH + H+ (R00746, EC 1.1.1.2). Catalysed by alcohol dehydrogenase (NADP+): BCA37_11490.
* Ethanol <=> Acetaldehyde. Ethanol + NAD+ <=> Acetaldehyde + NADH + H+ (R00754, EC 1.1.1.1). Catalysed by alcohol dehydrogenase: BCA37_13415.
* alpha-D-Glucose <=> beta-D-Glucose (R01602, EC 5.1.3.3). Catalysed by aldose 1-epimerase: BCA37_28830.
* 3D-3,5/4-Trihydroxycyclohexane-1,2-dione <=> 5-Deoxy-D-glucuronate. 3D-3,5/4-Trihydroxycyclohexane-1,2-dione + H2O <=> 5-Deoxy-D-glucuronate (R08603, EC 3.7.1.22). Catalysed by 3D-(3,5/4)-trihydroxycyclohexane-1,2-dione acylhydrolase (decyclizing): BCA37_22005.
* Cholesterol <=> Cholest-4-en-3-one. Cholesterol + Oxygen <=> Cholest-4-en-3-one + Hydrogen peroxide (R01459, EC 1.1.3.6). Catalysed by cholesterol oxidase: BCA37_08475.
* L-Homoserine <=> O-Succinyl-L-homoserine. Succinyl-CoA + L-Homoserine <=> CoA + O-Succinyl-L-homoserine (R01777, EC 2.3.1.46). Catalysed by homoserine O-acetyltransferase/O-succinyltransferase: BCA37_08740.
* L-Rhamnose <=> L-Rhamnulose (R02437, EC 5.3.1.14). Catalysed by L-rhamnose isomerase / sugar isomerase: BCA37_22790.
* LL-2,6-Diaminoheptanedioate <=> meso-2,6-Diaminoheptanedioate (R02735, EC 5.1.1.7). Catalysed by diaminopimelate epimerase: BCA37_13070.
* 2-Carboxy-2,5-dihydro-5-oxofuran-2-acetate <=> 2-Oxo-2,3-dihydrofuran-5-acetate. 2-Carboxy-2,5-dihydro-5-oxofuran-2-acetate <=> 2-Oxo-2,3-dihydrofuran-5-acetate + CO2 (R03470, EC 4.1.1.44). Catalysed by 4-carboxymuconolactone decarboxylase: BCA37_03455.
* D-Allose 6-phosphate <=> D-Allulose 6-phosphate (R09030, EC 5.3.1.6). Catalysed by ribose 5-phosphate isomerase B: BCA37_22130.
* 3-Hydroxy-3-(4-methylpent-3-en-1-yl)glutaryl-CoA <=> 7-Methyl-3-oxo-6-octenoyl-CoA. 3-Hydroxy-3-(4-methylpent-3-en-1-yl)glutaryl-CoA <=> 7-Methyl-3-oxo-6-octenoyl-CoA + Acetate (R08090, EC 4.1.3.4). Catalysed by hydroxymethylglutaryl-CoA lyase: BCA37_10385.
* 7-Methyl-3-oxo-6-octenoyl-CoA <=> 5-Methylhex-4-enoyl-CoA + Acetyl-CoA. 7-Methyl-3-oxo-6-octenoyl-CoA + CoA <=> 5-Methylhex-4-enoyl-CoA + Acetyl-CoA (R08091, EC 2.3.1.16). Catalysed by acetyl-CoA acyltransferase: BCA37_02875, BCA37_13805.
* (2E)-5-Methylhexa-2,4-dienoyl-CoA <=> 3-Hydroxy-5-methylhex-4-enoyl-CoA. (2E)-5-Methylhexa-2,4-dienoyl-CoA + H2O <=> 3-Hydroxy-5-methylhex-4-enoyl-CoA (R08093, EC 4.2.1.17). Catalysed by enoyl-CoA hydratase: BCA37_11535, BCA37_14425, BCA37_22360, BCA37_25020; 3-hydroxyacyl-CoA dehydrogenase / enoyl-CoA hydratase / 3-hydroxybutyryl-CoA epimerase: BCA37_04345.
* 3-Hydroxy-5-methylhex-4-enoyl-CoA <=> 5-Methyl-3-oxo-4-hexenoyl-CoA. 3-Hydroxy-5-methylhex-4-enoyl-CoA + NAD+ <=> 5-Methyl-3-oxo-4-hexenoyl-CoA + NADH + H+ (R08094, EC 1.1.1.35). Catalysed by 3-hydroxyacyl-CoA dehydrogenase / enoyl-CoA hydratase / 3-hydroxybutyryl-CoA epimerase: BCA37_04345.
* 5-Methyl-3-oxo-4-hexenoyl-CoA <=> 3-Methylcrotonyl-CoA. 5-Methyl-3-oxo-4-hexenoyl-CoA + CoA <=> 3-Methylcrotonyl-CoA + Acetyl-CoA (R08095, EC 2.3.1.16). Catalysed by acetyl-CoA acyltransferase: BCA37_02875, BCA37_13805.
* 4-Hydroxyphenylglyoxylate <=> 4-Hydroxybenzaldehyde. 4-Hydroxyphenylglyoxylate <=> 4-Hydroxybenzaldehyde + CO2 (R02672, EC 4.1.1.7). Catalysed by benzoylformate decarboxylase: BCA37_19800.
* Protoanemonin <=> cis-Acetylacrylate. Protoanemonin + H2O <=> cis-Acetylacrylate (R05510, EC 3.1.1.45). Catalysed by carboxymethylenebutenolidase: BCA37_12865, BCA37_16600.
* cis-4-Carboxymethylenebut-2-en-4-olide <=> 2-Maleylacetate. cis-4-Carboxymethylenebut-2-en-4-olide + H2O <=> 2-Maleylacetate (R03893, EC 3.1.1.45). Catalysed by carboxymethylenebutenolidase: BCA37_12865, BCA37_16600.
* Chloroacetaldehyde <=> Chloroacetic acid. Chloroacetaldehyde + NAD+ + H2O <=> Chloroacetic acid + NADH + H+ (R05286, EC 1.2.1.3). Catalysed by aldehyde dehydrogenase (NAD+): BCA37_03440, BCA37_04795, BCA37_27390, BCA37_27900.
* trans-3-Chloro-2-propene-1-ol <=> trans-3-Chloroallyl aldehyde. trans-3-Chloro-2-propene-1-ol + NAD+ <=> trans-3-Chloroallyl aldehyde + NADH + H+ (R05233, EC 1.1.1.1). Catalysed by alcohol dehydrogenase: BCA37_13415.
* trans-3-Chloroallyl aldehyde <=> trans-3-Chloroacrylic acid. trans-3-Chloroallyl aldehyde + H2O <=> trans-3-Chloroacrylic acid + 2 H+ (R05237, EC 1.2.1.3). Catalysed by aldehyde dehydrogenase (NAD+): BCA37_03440, BCA37_04795, BCA37_27390, BCA37_27900.
* cis-3-Chloro-2-propene-1-ol <=> cis-3-Chloroallyl aldehyde. cis-3-Chloro-2-propene-1-ol + NAD+ <=> cis-3-Chloroallyl aldehyde + NADH + H+ (R05234, EC 1.1.1.1). Catalysed by alcohol dehydrogenase: BCA37_13415.
* cis-3-Chloroallyl aldehyde <=> cis-3-Chloroacrylic acid. cis-3-Chloroallyl aldehyde + H2O <=> cis-3-Chloroacrylic acid + 2 H+ (R05238, EC 1.2.1.3). Catalysed by aldehyde dehydrogenase (NAD+): BCA37_03440, BCA37_04795, BCA37_27390, BCA37_27900.
* Benzoylacetyl-CoA <=> Benzoyl-CoA. Benzoylacetyl-CoA + CoA <=> Benzoyl-CoA + Acetyl-CoA (R05506, EC 2.3.1.16). Catalysed by acetyl-CoA acyltransferase: BCA37_02875, BCA37_13805.
* Lactoyl-CoA <=> (S)-Lactate. Lactoyl-CoA + Acetate <=> (S)-Lactate + Acetyl-CoA (R05508, EC 2.8.3.1). Catalysed by propionate CoA-transferase: BCA37_03540.
* cis-2-Chloro-4-carboxymethylenebut-2-en-1,4-olide <=> 2-Chloromaleylacetate. cis-2-Chloro-4-carboxymethylenebut-2-en-1,4-olide + H2O <=> 2-Chloromaleylacetate (R05511, EC 3.1.1.45). Catalysed by carboxymethylenebutenolidase: BCA37_12865, BCA37_16600.
* trans-4-Carboxymethylenebut-2-en-4-olide <=> 2-Maleylacetate. trans-4-Carboxymethylenebut-2-en-4-olide + H2O <=> 2-Maleylacetate (R06838, EC 3.1.1.45). Catalysed by carboxymethylenebutenolidase: BCA37_12865, BCA37_16600.
* 2,5-Dichloro-carboxymethylenebut-2-en-4-olide <=> 2,5-Dichloro-4-oxohex-2-enedioate. 2,5-Dichloro-carboxymethylenebut-2-en-4-olide + H2O <=> 2,5-Dichloro-4-oxohex-2-enedioate (R06835, EC 3.1.1.45). Catalysed by carboxymethylenebutenolidase: BCA37_12865, BCA37_16600.
* 1-Hydroxymethylnaphthalene <=> 1-Naphthaldehyde. 1-Hydroxymethylnaphthalene + NAD+ <=> 1-Naphthaldehyde + NADH + H+ (R06917, EC 1.1.1.1). Catalysed by alcohol dehydrogenase: BCA37_13415.
* (2-Naphthyl)methanol <=> 2-Naphthaldehyde. (2-Naphthyl)methanol + NAD+ <=> 2-Naphthaldehyde + NADH + H+ (R06927, EC 1.1.1.1). Catalysed by alcohol dehydrogenase: BCA37_13415.
* 2-Phenylacetamide <=> Phenylacetic acid. 2-Phenylacetamide + H2O <=> Phenylacetic acid + Ammonia (R02540, EC 3.5.1.4). Catalysed by amidase: BCA37_10280, BCA37_12350, BCA37_15850, BCA37_23710.
* Phenylacetonitrile <=> Phenylacetic acid. Phenylacetonitrile + 2 H2O <=> Phenylacetic acid + Ammonia (R07855, EC 3.5.5.1). Catalysed by nitrilase: BCA37_09910.
* alpha-Oxo-benzeneacetic acid <=> Benzaldehyde. alpha-Oxo-benzeneacetic acid <=> Benzaldehyde + CO2 (R01764, EC 4.1.1.7). Catalysed by benzoylformate decarboxylase: BCA37_19800.
* Benzonitrile <=> Benzoate. Benzonitrile + 2 H2O <=> Benzoate + Ammonia (R05591, EC 3.5.5.1). Catalysed by nitrilase: BCA37_09910.
* Benzamide <=> Benzoate. Benzamide + H2O <=> Benzoate + Ammonia (R05590, EC 3.5.1.4). Catalysed by amidase: BCA37_10280, BCA37_12350, BCA37_15850, BCA37_23710.
* 5-Fluoromuconolactone <=> 2-Maleylacetate. 5-Fluoromuconolactone + H2O <=> 2-Maleylacetate + Hydrofluoric acid (R08120, EC 3.1.1.45). Catalysed by carboxymethylenebutenolidase: BCA37_12865, BCA37_16600.
* 4-Fluoromuconolactone <=> 2-Maleylacetate. 4-Fluoromuconolactone + H2O <=> 2-Maleylacetate + Hydrofluoric acid (R08121, EC 3.1.1.45). Catalysed by carboxymethylenebutenolidase: BCA37_12865, BCA37_16600.
* 2,3,5-Trichlorodienelactone <=> 2,3,5-Trichloromaleylacetate. 2,3,5-Trichlorodienelactone + H2O <=> 2,3,5-Trichloromaleylacetate (R09136, EC 3.1.1.45). Catalysed by carboxymethylenebutenolidase: BCA37_12865, BCA37_16600.
* 3-Chloro-2-methyldienelactone <=> 3-Chloro-2-methylmaleylacetate. 3-Chloro-2-methyldienelactone + H2O <=> 3-Chloro-2-methylmaleylacetate (R09220, EC 3.1.1.45). Catalysed by carboxymethylenebutenolidase: BCA37_12865, BCA37_16600.
* 2-Chloro-5-methyl-cis-dienelactone <=> 2-Chloro-5-methylmaleylacetate. 2-Chloro-5-methyl-cis-dienelactone + H2O <=> 2-Chloro-5-methylmaleylacetate (R09222, EC 3.1.1.45). Catalysed by carboxymethylenebutenolidase: BCA37_12865, BCA37_16600.
* 3,24-Dioxocholest-4-en-26-oyl-CoA <=> 3-Oxochol-4-en-24-oyl-CoA. 3,24-Dioxocholest-4-en-26-oyl-CoA + CoA <=> 3-Oxochol-4-en-24-oyl-CoA + Propanoyl-CoA (R13467, EC 2.3.1.16). Catalysed by acetyl-CoA acyltransferase: BCA37_02875, BCA37_13805.
* 3-Oxochol-4-en-24-oyl-CoA <=> 3-Oxochol-4,22-dien-24-oyl-CoA. 3-Oxochol-4-en-24-oyl-CoA + Acceptor <=> 3-Oxochol-4,22-dien-24-oyl-CoA + Reduced acceptor (R13468, EC 1.3.99.-). Catalysed by 3-oxochol-4-en-24-oyl-CoA dehydrogenase: BCA37_02600.
* 3,22-Dioxochol-4-en-24-oyl-CoA <=> 3-Oxopregnene-20-carboxyl-CoA. 3,22-Dioxochol-4-en-24-oyl-CoA + CoA <=> 3-Oxopregnene-20-carboxyl-CoA + Acetyl-CoA (R13471, EC 2.3.1.16). Catalysed by acetyl-CoA acyltransferase: BCA37_02875, BCA37_13805.
* 17-Hydroxy-3-oxo-4-pregnene-20-carboxyl-CoA <=> Androstenedione. 17-Hydroxy-3-oxo-4-pregnene-20-carboxyl-CoA <=> Androstenedione + Propanoyl-CoA (R13474, EC 4.1.3.-). Catalysed by 17-hydroxy-3-oxo-4-pregnene-20-carboxyl-CoA lyase: BCA37_02905.
* 3-[(3aS,4S,5R,7aS)-5-Hydroxy-7a-methyl-1-oxooctahydro-1H-inden-4-yl]-3-oxopropanoyl-CoA <=> (3aS,4S,5R,7aS)-5-Hydroxy-7a-methyl-1-oxooctahydro-1H-indene-4-carboxyl-CoA + Acetyl-CoA. 3-[(3aS,4S,5R,7aS)-5-Hydroxy-7a-methyl-1-oxooctahydro-1H-inden-4-yl]-3-oxopropanoyl-CoA + CoA <=> (3aS,4S,5R,7aS)-5-Hydroxy-7a-methyl-1-oxooctahydro-1H-indene-4-carboxyl-CoA + Acetyl-CoA (R13479, EC 2.3.1.16). Catalysed by acetyl-CoA acyltransferase: BCA37_02875, BCA37_13805.
* 9-Carboxy-6-methyl-3,7-dioxononanoyl-CoA <=> 7-Carboxy-4-methyl-5-oxoheptanoyl-CoA. 9-Carboxy-6-methyl-3,7-dioxononanoyl-CoA + CoA <=> 7-Carboxy-4-methyl-5-oxoheptanoyl-CoA + Acetyl-CoA (R13483, EC 2.3.1.16). Catalysed by acetyl-CoA acyltransferase: BCA37_02875, BCA37_13805.

## Modules complete in this genome
* Ectoine biosynthesis, aspartate => ectoine (M00033)
* Pentose phosphate pathway, non-oxidative phase, fructose-6P => ribose-5P (M00007)
* Assimilatory sulfate reduction, sulfate => H2S (M00176)
* Phosphate acetyltransferase-acetate kinase pathway, acetyl-CoA => acetate (M00579)
* CAM (Crassulacean acid metabolism), dark (M00168)
